Sphingolipid metabolism in Escherichia coli KTE211
Subsystem of AGORA2 Escherichia coli KTE211, a genome-scale metabolic model of Escherichia coli KTE211, version 2.01. It holds 13 reactions and 7 genes.

- N-Acetyl-D-galactosaminyl-1,4-beta-N-acetylneuraminyl-2,3-alpha-D- galactosyl-1,4-beta-D-glucosylceramide + H2O <=> N-acetylneuraminate + GA2 in the cytosol. N-Acetyl-D-galactosaminyl-(N-acetylneuraminyl)-D-galactosyl-D-glucosylceramide Hydrolase, encoded by WP_000871487.1.
- beta-D-Galactosyl-1,4-beta-D-glucosylceramide + N-acetylneuraminate <=> alpha-N-acetylneuraminosyl-(2->3)-beta-D-galactosyl-(1->4)-beta-D-glucosylceramide(1-) + H2O in the cytosol. (N-Acetylneuraminyl)-D-galactosyl-D-glucosylceramide hydrolase, encoded by WP_000871487.1.
- beta-D-Galactosyl-1,4-beta-D-glucosylceramide + H2O <=> D-Galactose + D-glucosyl-N-acylsphingosine in the cytosol. beta-D-Galactosyl-1,4-beta-D-glucosylceramide galactohydrolase, encoded by A15W_RS18285.
- beta-D-Galactosyl-1,4-beta-D-glucosylceramide + H2O <=> beta D-Galactose + D-glucosyl-N-acylsphingosine in the cytosol. beta-D-Galactosyl-1,4-beta-D-glucosylceramide galactohydrolase, encoded by A15W_RS18285.
- ceramide 1-phosphate(2-) + H2O => N-acylsphingosine + phosphate in the cytosol. Phosphatidate Phosphatase (EC 3.1.3.4), encoded by WP_001296149.1.
- N-acylsphingosine + Phosphatidylcholine => diglyceride + sphingomyelin betaine in the cytosol. Sphingomyelin Synthase (Homo Sapiens), encoded by WP_000461638.1. MetaNetX MNXR104453.
- H2O + sphingomyelin betaine => choline phosphate(1-) + N-acylsphingosine + H+ in the cytosol. Sphingomyelin Phosphodiesterase (EC 3.1.4.12), encoded by A15W_RS21665.
- Phosphodimethylethanolamine + S-Adenosyl-L-methionine <=> S-Adenosyl-L-homocysteine + choline phosphate(1-) in the cytosol. S-Adenosyl-L-Methionine:Phosphodimethylethanolamine N-Methyltransferase (EC 2.1.1.103), encoded by WP_001618173.1. KEGG R06869; MetaNetX MNXR105386.
- N-methylethanolaminium phosphate(1-) + S-Adenosyl-L-methionine <=> Phosphodimethylethanolamine + S-Adenosyl-L-homocysteine + 2 H+ in the cytosol. S-Adenosyl-L-Methionine:Methylethanolamine Phosphate N-Methyltransferase (EC 2.1.1.103), encoded by WP_001618173.1. KEGG R06868; MetaNetX MNXR105385.
- H2O + sphingosine 1-phosphate(1-) => phosphate + sphingosine(1+) in the cytosol. Phosphatidate Phosphatase (EC 3.1.3.4), encoded by WP_001296149.1.
- N-acetylneuraminosyl-D-galactosyl-N-acetyl-D-galactosaminyl-(N-acetylneuraminosyl)-D-galactosyl-D-glucosylceramide dianion + H2O => N-acetylneuraminate + ganglioside GM1 in the cytosol. Sialidase, Cytosol (Neu2), encoded by WP_000871487.1.
- H+ + Palmitoyl-CoA (n-C16:0CoA) + L-serine => (2S)-1-hydroxy-3-oxooctadecan-2-aminium + CO2 + CoA in the cytosol. Serine C-Palmitoyltransferase (EC 2.3.1.50), encoded by WP_000184861.1. KEGG R01281; MetaNetX MNXR104347.
- H2O + (2S,3R)-2-azaniumyl-3-hydroxyoctadecyl phosphate => phosphate + sphinganine(1+) in the cytosol. 3-Sn-Phosphatidate Phosphohydrolase Sphingolipid Metabolism (EC 3.1.3.4), encoded by WP_001296149.1.